L_acidophilus_La_14 (BioSystemsUM/lab_models): Anaplerotic Reactions
Organism: an organism or community that the file does not name
3 reactions and 3 genes.
The model file names no subsystems; reactions are grouped by the subsystem or pathway that their identifiers have in BiGG, VMH, KEGG or MetaCyc, so a group may be only a fragment of its pathway.

1. Inorganic diphosphatase, EC 3.6.1.1
   H2O + Diphosphate => H+ + 2 Phosphate  (cytoplasm)
   Genes: LA14_1139

2. Phosphoenolpyruvate carboxykinase, EC 4.1.1.49
   ATP + Oxaloacetate => ADP + CO2 + Phosphoenolpyruvate  (cytoplasm)
   Genes: LA14_0494

3. Phosphoenolpyruvate carboxylase, EC 4.1.1.31
   CO2 + H2O + Phosphoenolpyruvate => H+ + Oxaloacetate + Phosphate  (cytoplasm)
   Genes: LA14_1104